One subsystem of Path2Models BMID000000141673, a genome-scale metabolic model of Brucella abortus A13334: 22 reactions and 15 genes.
The model assigns no subsystems; reactions are grouped by the KEGG pathway of their KEGG reaction, so a group may be only a fragment of its pathway. Arrows are two-way because the pipeline did not curate directions.

1. (S)-3-Hydroxybutanoyl-CoA hydro-lyase, EC 4.2.1.-, 4.2.1.116, 4.2.1.17, 4.2.1.55
   H2O + crotonoyl-CoA(4-) <-> (S)-3-hydroxybutanoyl-CoA(4-)  (intracellular)
   Genes: BAA13334_I00477 or BAA13334_II00927
   KEGG R03026

2. (S)-3-Hydroxybutanoyl-CoA:NAD+ oxidoreductase, EC 1.1.1.157, 1.1.1.211, 1.1.1.35
   H(+) + NADH(2-) + acetoacetyl-CoA(4-) <-> (S)-3-hydroxybutanoyl-CoA(4-) + NAD(+)  (intracellular)
   Genes: BAA13334_II00927 or BAA13334_I00843 or BAA13334_II00021 or BAA13334_II00565
   KEGG R01975

3. (S)-3-Hydroxybutanoyl-CoA 3-epimerase, EC 5.1.2.3
   (R)-3-hydroxybutanoyl-CoA(4-) <-> (S)-3-hydroxybutanoyl-CoA(4-)  (intracellular)
   Genes: BAA13334_II00927
   KEGG R03276

4. (S)-hydroxyhexanoyl-CoA:NAD+ oxidoreductase, EC 1.1.1.211, 1.1.1.35
   H(+) + NADH(2-) + 3-oxohexanoyl-CoA <-> (S)-3-hydroxyhexanoyl-CoA + NAD(+)  (intracellular)
   Genes: BAA13334_II00927
   KEGG R04748

5. (S)-Hydroxyhexanoyl-CoA hydro-lyase, EC 4.2.1.-, 4.2.1.17, 4.2.1.74
   H2O + trans-hex-2-enoyl-CoA <-> (S)-3-hydroxyhexanoyl-CoA  (intracellular)
   Genes: BAA13334_I00477 or BAA13334_II00927
   KEGG R04749

6. (S)-hydroxyoctanoyl-CoA:NAD+ oxidoreductase, EC 1.1.1.211, 1.1.1.35
   H(+) + NADH(2-) + 3-oxooctanoyl-CoA <-> (S)-3-hydroxyoctanoyl-CoA + NAD(+)  (intracellular)
   Genes: BAA13334_II00927
   KEGG R04745

7. (S)-Hydroxyoctanoyl-CoA hydro-lyase, EC 4.2.1.17, 4.2.1.74
   H2O + trans-oct-2-enoyl-CoA <-> (S)-3-hydroxyoctanoyl-CoA  (intracellular)
   Genes: BAA13334_I00477 or BAA13334_II00927
   KEGG R04746

8. (S)-hydroxydecanoyl-CoA:NAD+ oxidoreductase, EC 1.1.1.211, 1.1.1.35
   H(+) + NADH(2-) + 3-oxodecanoyl-CoA <-> (S)-3-hydroxydecanoyl-CoA + NAD(+)  (intracellular)
   Genes: BAA13334_II00927
   KEGG R04743

9. (S)-Hydroxydecanoyl-CoA hydro-lyase, EC 4.2.1.17, 4.2.1.74
   H2O + trans-dec-2-enoyl-CoA <-> (S)-3-hydroxydecanoyl-CoA  (intracellular)
   Genes: BAA13334_I00477 or BAA13334_II00927
   KEGG R04744

10. (S)-3-hydroxydodecanoyl-CoA:NAD+ oxidoreductase, EC 1.1.1.211, 1.1.1.35
   H(+) + NADH(2-) + 3-oxolauroyl-CoA <-> (S)-3-hydroxylauroyl-CoA + NAD(+)  (intracellular)
   Genes: BAA13334_II00927
   KEGG R04741

11. (S)-3-Hydroxydodecanoyl-CoA hydro-lyase, EC 4.2.1.17, 4.2.1.74
   H2O + trans-dodec-2-enoyl-CoA(4-) <-> (S)-3-hydroxylauroyl-CoA  (intracellular)
   Genes: BAA13334_I00477 or BAA13334_II00927
   KEGG R04170

12. primary_alcohol:NAD+ oxidoreductase, EC 1.1.1.1, 1.1.1.71
   H(+) + NADH(2-) + aldehyde <-> NAD(+) + a primary alcohol  (intracellular)
   Genes: BAA13334_I00140 or BAA13334_I00256 or BAA13334_I02281
   KEGG R00623, R07326

13. (S)-3-Hydroxytetradecanoyl-CoA:NAD+ oxidoreductase, EC 1.1.1.211, 1.1.1.35
   H(+) + NADH(2-) + 3-oxotetradecanoyl-CoA <-> (S)-3-hydroxytetradecanoyl-CoA + NAD(+)  (intracellular)
   Genes: BAA13334_II00927
   KEGG R04739

14. (S)-3-Hydroxytetradecanoyl-CoA hydro-lyase, EC 4.2.1.17, 4.2.1.74
   H2O + trans-tetradec-2-enoyl-CoA <-> (S)-3-hydroxytetradecanoyl-CoA  (intracellular)
   Genes: BAA13334_I00477 or BAA13334_II00927
   KEGG R04740

15. Aldehyde:NAD+ oxidoreductase, EC 1.2.1.3, 1.2.1.5
   H2O + aldehyde + NAD(+) <-> 2 H(+) + NADH(2-) + fatty acid anion  (intracellular)
   Genes: BAA13334_I00128 or BAA13334_II00752
   KEGG R00538, R00631

16. (S)-3-Hydroxyhexadecanoyl-CoA:NAD+ oxidoreductase, EC 1.1.1.211, 1.1.1.35
   H(+) + NADH(2-) + 3-oxopalmitoyl-CoA(4-) <-> NAD(+) + (S)-3-hydroxypalmitoyl-CoA  (intracellular)
   Genes: BAA13334_II00927
   KEGG R04737

17. (S)-3-Hydroxyhexadecanoyl-CoA hydro-lyase, EC 4.2.1.17, 4.2.1.74
   H2O + (E)-hexadec-2-enoyl-CoA <-> (S)-3-hydroxypalmitoyl-CoA  (intracellular)
   Genes: BAA13334_I00477 or BAA13334_II00927
   KEGG R04738

18. cis,cis-3,6-Dodecadienoyl-CoA delta3-cis-delta2-trans-isomerase, EC 5.3.3.8
   trans,cis-Lauro-2,6-dienoyl-CoA <-> cis,cis-3,6-Dodecadienoyl-CoA  (intracellular)
   Genes: BAA13334_II00927
   KEGG R04756

19. butanoyl-CoA:acetyl-CoA C-butanoyltransferase, EC 2.3.1.155, 2.3.1.16, 2.3.1.9
   CoA + 3-oxohexanoyl-CoA <-> acetyl-CoA(4-) + butanoyl-CoA  (intracellular)
   Genes: BAA13334_I01150 or BAA13334_II00925 or BAA13334_II01454
   KEGG R01177

20. Acetyl-CoA:acetyl-CoA C-acetyltransferase, EC 2.3.1.16, 2.3.1.9
   CoA + acetoacetyl-CoA(4-) <-> 2 acetyl-CoA(4-)  (intracellular)
   Genes: BAA13334_I01150 or BAA13334_II00925 or BAA13334_II01454
   KEGG R00238

21. Glutaryl-CoA:(acceptor) 2,3-oxidoreductase (decarboxylating), EC 1.3.8.6, 1.3.99.7
   H(+) + CO(2) + crotonoyl-CoA(4-) + FADH2 <-> 2 H(+) + glutaryl-CoA(5-) + FAD  (intracellular)
   Genes: BAA13334_I02242
   KEGG R02487

22. Palmitate:CoA ligase (AMP-forming), EC 6.2.1.12, 6.2.1.3
   diphosphate(3-) + AMP + palmitoyl-CoA <-> palmitate + CoA + ATP  (intracellular)
   Genes: BAA13334_I03458
   KEGG R01280

Subsystem: Fatty acid degradation